One subsystem of AGORA2 Salmonella enterica subsp enterica serovar Agona str 22 H 04, a genome-scale metabolic model of Salmonella enterica subsp enterica serovar Agona str 22 H 04, version 2.01: 21 reactions and 20 genes.

1. S-Adenosyl-L-methionine:zymosterol C-methyltransferase
   S-Adenosyl-L-methionine + zymosterol <=> S-Adenosyl-L-homocysteine + Fecosterol + proton  (cytosol)
   Genes: WP_000816247.1 or SA22_RS07865

2. S-Adenosyl-L-methionine: Cycloartenol Methyltransferase
   S-Adenosyl-L-methionine + Cycloartenol <=> 24-Methylenecycloartanol + S-Adenosyl-L-homocysteine + proton  (cytosol)
   Genes: SA22_RS07865 or WP_000816247.1

3. S-Adenosyl-L-methionine:cytochrome-c-L-lysine N6-methyltransferase
   Protein N6,N6-dimethyl-L-lysine + S-Adenosyl-L-methionine <=> Protein N6,N6,N6-trimethyl-L-lysine + S-Adenosyl-L-homocysteine  (cytosol)
   Genes: SA22_RS15365

4. S-Adenosyl-L-methionine:calmodulin-L-lysine N6-methyltransferase
   S-Adenosyl-L-methionine + Calmodulin L-lysine <=> S-Adenosyl-L-homocysteine + Calmodulin N6-methyl-L-lysine + proton  (cytosol)
   Genes: SA22_RS15365

5. S-adenosyl-L-methionine:16-methoxy-2,3-dihydro-3-hydroxytabersonine N-methyltransferase
   16-Methoxy-2,3-dihydro-3-hydroxytabersonine + S-Adenosyl-L-methionine <=> S-Adenosyl-L-homocysteine + Deacetoxyvindoline + proton  (cytosol)
   Genes: SA22_RS26720 or WP_000805486.1

6. S-Adenosyl-L-methionine:5,7,4-trihydroxyflavone 4-O-methyltransferase
   S-Adenosyl-L-methionine + Apigenin <=> Acacetin + S-Adenosyl-L-homocysteine + proton  (cytosol)
   Genes: WP_000098879.1 or SA22_RS09525

7. hydroxycinnamoyl-CoA:anthocyanidin 3,5-diglucoside 5-O-glucoside-6-O-hydroxycinnamoyltransferase
   Caffeoyl-CoA + Pelargonidin 3,5-di-beta-D-glucoside <=> Coenzyme A + proton + Pelargonidin 3-glucoside 5-caffeoylglucoside  (cytosol)
   Genes: SA22_RS26155

8. hydroxycinnamoyl-CoA:anthocyanidin 3,5-diglucoside 5-O-glucoside-6-O-hydroxycinnamoyltransferase
   Caffeoyl-CoA + Delphinidin 3,5-diglucoside <=> Coenzyme A + Delphinidin 3-glucoside 5-caffoyl-glucoside + proton  (cytosol)
   Genes: SA22_RS26155

9. hydroxycinnamoyl-CoA:anthocyanidin 3,5-diglucoside 5-O-glucoside-6-O-hydroxycinnamoyltransferase
   4-coumaroyl-CoA(4-) + Pelargonidin 3,5-di-beta-D-glucoside <=> Pelargonidin 3-O-beta-D-glucoside 5-O-(6-coumaroyl-beta-D-glucoside) + Coenzyme A  (cytosol)
   Genes: SA22_RS26155

10. hydroxycinnamoyl-CoA:anthocyanidin 3,5-diglucoside 5-O-glucoside-6-O-hydroxycinnamoyltransferase
   4-coumaroyl-CoA(4-) + Delphinidin 3,5-diglucoside <=> Delphinidin 3-O-beta-D-glucoside 5-O-(6-coumaroyl-beta-D-glucoside) + Coenzyme A  (cytosol)
   Genes: SA22_RS26155

11. hydroxycinnamoyl-CoA:anthocyanidin 3,5-diglucoside 5-O-glucoside-6-O-hydroxycinnamoyltransferase
   Caffeoyl-CoA + Cyanin <=> Cyanidin 3-glucoside 5-caffeoylglucoside + Coenzyme A + proton  (cytosol)
   Genes: SA22_RS26155

12. hydroxycinnamoyl-CoA:anthocyanidin 3,5-diglucoside 5-O-glucoside-6-O-hydroxycinnamoyltransferase
   4-coumaroyl-CoA(4-) + Cyanin <=> Cyanidin 3-O-beta-D-glucoside 5-O-(6-coumaroyl-beta-D-glucoside) + Coenzyme A  (cytosol)
   Genes: SA22_RS26155

13. Kievitone-hydrate hydro-lyase
   Kievitone hydrate <=> Water + Kievitone  (cytosol)
   Genes: SA22_RS18355

14. 4-Methylumbelliferyl-acetate acylhydrolase
   4-Methylumbelliferyl acetate + Water <=> Acetate + proton + Hymecromone  (cytosol)
   Genes: WP_000801780.1 or SA22_RS10640

15. Malonyl-CoA:anthranilate N-malonyltransferase
   anthranilate + Malonyl-CoA <=> Coenzyme A + N-Malonylanthranilate  (cytosol)
   Genes: SA22_RS27185 or WP_001186676.1

16. (R)-mandelate:NAD+ 2-oxidoreductase
   Nicotinamide adenine dinucleotide + (R)-Mandelate <=> Benzoylformate + proton + Nicotinamide adenine dinucleotide - reduced  (cytosol)
   Genes: WP_000799940.1 or SA22_RS12095 or WP_001289141.1

17. quercetin:oxygen 2,3-oxidoreductase (decyclizing)
   O2 + Quercetin <=> 2-Protocatechoylphloroglucinolcarboxylate + carbon monoxide  (cytosol)
   Genes: WP_000639780.1 or WP_000809966.1

18. (R)-(+)-Citronellal:NAD+ Oxidoreductase
   Water + Nicotinamide adenine dinucleotide + (R)-(+)-Citronellal <=> Citronellate + 2 proton + Nicotinamide adenine dinucleotide - reduced  (cytosol)
   Genes: WP_001289141.1 or SA22_RS12095 or WP_000799940.1

19. (S)-(-)-Citronellal:NAD+ Oxidoreductase
   Water + Nicotinamide adenine dinucleotide + (S)-3,7-Dimethyloct-6-enal <=> Citronellate + 2 proton + Nicotinamide adenine dinucleotide - reduced  (cytosol)
   Genes: WP_001289141.1 or WP_000799940.1 or SA22_RS12095

20. violaxanthin-neoxanthin isomerase (epoxide-opening)
   Violaxanthin <=> Neoxanthin  (cytosol)
   Genes: SA22_RS14785 or SA22_RS15965

21. violaxanthin-neoxanthin isomerase (epoxide-opening)
   9-cis-Neoxanthin <=> 9-cis-Violaxanthin  (cytosol)
   Genes: SA22_RS14785 or SA22_RS15965

Subsystem: Flavonoid, isoflavonoid, and polyphenol metabolism